AGORA2 Enterococcus faecalis SF28073: Vitamin B12 metabolism
Organism: Enterococcus faecalis SF28073
11 reactions and 1 gene.

1. Cobinamide adenyltransferase, EC 2.5.1.17
   ATP + Cobinamide + H+ <=> Adenosyl cobinamide + triphosphate(5-)  (cytosol)

2. Adenosyl cobinamide kinase, EC 2.7.1.156
   Adenosyl cobinamide + ATP => Adenosyl cobinamide phosphate + ADP + H+  (cytosol)

3. Adenosyl cobinamide phosphate guanyltransferase, EC 2.7.1.156
   Adenosyl cobinamide phosphate + GTP + H+ => Adenosine-GDP-cobinamide + Diphosphate  (cytosol)

4. Adenosylcobalamin 5-phosphate synthase, EC 3.1.3.73
   Adenosine-GDP-cobinamide + N1-(alpha-D-ribosyl)-5,6-dimethylbenzimidazole => Adenosylcobalamin + GMP + H+  (cytosol)

5. Oxygen Independent coproporphyrinogen-III oxidase, EC 1.3.99.22
   2 S-Adenosyl-L-methionine + Coproporphyrinogen III => 2 CO2 + 2 5-Deoxyadenosine + 2 L-methionine + Protoporphyrinogen IX  (cytosol)

6. protoporphyrinogen oxidase (anaerobic), EC 1.3.3.4
   3 Fumarate + Protoporphyrinogen IX => Protoporphyrin + 3 Succinate  (cytosol)

7. cob(I)yrinic acid a,c-diamide adenosyltransferase, EC 2.5.1.17
   ATP + Cob(I)yrinate a,c diamide + H+ => Adenosyl cobyrinate diamide + triphosphate(5-)  (cytosol)
   Genes: 1158624.3.1343_31.peg

8. alpha-ribazole 5-phosphate phosphatase, EC 3.1.3.-
   N1-(5-Phospho-alpha-D-ribosyl)-5,6-dimethylbenzimidazole + H2O => phosphate + N1-(alpha-D-ribosyl)-5,6-dimethylbenzimidazole  (cytosol)

9. uroporphyrinogen methyltransferase, EC 2.1.1.107
   2 S-Adenosyl-L-methionine + Uroporphyrinogen III => 2 S-Adenosyl-L-homocysteine + dihydrosirohydrochlorin + H+  (cytosol)

10. sirohydrochlorin dehydrogenase (NAD), EC 1.3.1.76, 2.1.1.107
   dihydrosirohydrochlorin + NAD+ => H+ + NADH + sirohydrochlorin  (cytosol)

11. sirohydrochlorin ferrochelatase, EC 2.1.1.107, 1.3.1.76, 4.99.1.4
   Fe2+ + sirohydrochlorin => 3 H+ + Siroheme  (cytosol)